One subsystem of AGORA2 Salmonella enterica subsp enterica serovar Newport str JS09102, a genome-scale metabolic model of Salmonella enterica subsp enterica serovar Newport str JS09102, version 2.01: 24 reactions and 27 genes.

- Maltose + maltotriose -> D-glucose + Maltotetraose in the cytosol. Amylomaltase (maltotriose) (EC 2.4.1.25), encoded by G209_RS38600.
- H2O + alpha-Methyl-D-glucoside <-> D-glucose + methanol in the cytosol. beta-glucosidase (methyl-alpha-D-glucoside) (EC 3.2.1.21), encoded by WP_000871554.1 or G209_RS48345.
- H2O + beta-Methylglucoside <-> D-glucose + methanol in the cytosol. beta-glucosidase (EC 3.2.1.21), encoded by WP_000871554.1 or G209_RS48345.
- 2 Sucrose <-> 1F-beta-D-Fructosylsucrose + D-glucose in the cytosol. Sucrose:sucrose 1F-beta-D-fructosyltransferase, encoded by G209_RS27460 or WP_000191406.1.
- Maltose + Maltotetraose -> D-glucose + maltopentaose in the cytosol. Amylomaltase (maltotetraose) (EC 2.4.1.25), encoded by G209_RS38600.
- Maltose + maltopentaose -> D-glucose + Maltohexaose in the cytosol. Amylomaltase (maltopentaose) (EC 2.4.1.25), encoded by G209_RS38600.
- Maltose + Maltohexaose -> D-glucose + maltoheptaose in the cytosol. Amylomaltase (maltohexaose) (EC 2.4.1.25), encoded by G209_RS38600.
- maltoheptaose + phosphate <-> D-Glucose 1-phosphate + Maltohexaose in the cytosol. Maltodextrin phosphorylase (maltoheptaose) (EC 2.4.1.1), encoded by G209_RS38605 or WP_001748866.1.
- 3-Phospho-D-glyceroyl phosphate + D-Glucose 1-phosphate <-> 3-Phospho-D-glycerate + Alpha-D-Glucose 1,6-bisphosphate in the cytosol. 3 phospho D glyceroyl phosphate alpha D glucose 1 phosphate 6 phosphotransferase, encoded by G209_RS47505.
- CTP + D-Glucose 1-phosphate + H+ <-> CDPglucose + Diphosphate in the cytosol. Glucose-1-phosphate cytidylyltransferase (EC 2.7.7.33), encoded by G209_RS32825 or WP_000648783.1.
- maltopentaose + phosphate <-> D-Glucose 1-phosphate + Maltotetraose in the cytosol. Maltodextrin phosphorylase (maltopentaose) (EC 2.4.1.1), encoded by WP_001748866.1 or G209_RS38605.
- Maltohexaose + phosphate <-> D-Glucose 1-phosphate + maltopentaose in the cytosol. Maltodextrin phosphorylase (maltohexaose) (EC 2.4.1.1), encoded by WP_001748866.1 or G209_RS38605.
- cellobiose + H2O -> 2 D-glucose in the cytosol. 1,4-beta-D-Glucan glucohydrolase (EC 3.2.1.21), encoded by WP_000871554.1 or G209_RS48345.
- ATP + cellobiose -> 6-Phospho-beta-D-glucosyl-(1,4)-D-glucose + ADP + H+ in the cytosol. beta-glucoside kinase, cellobiose kinase, encoded by G209_RS28210 or WP_001257342.1.
- ADP alpha-D-glucoside(2-) -> ADP + Glycogen + H+ in the cytosol. glycogen synthase (ADPGlc) (EC 2.4.1.21), encoded by G209_RS38675.
- Glycogen + phosphate -> D-Glucose 1-phosphate in the cytosol. glycogen phosphorylase, encoded by (WP_001748866.1 or G209_RS38605) or (G209_RS38670 or WP_000993428.1).
- H2O + Maltose -> 2 D-glucose in the cytosol. Alpha-Glucosidase (EC 3.2.1.20), encoded by WP_001087045.1 or G209_RS41705.
- H2O + Maltose 6-phosphate -> D-Glucose 6-phosphate + D-glucose in the cytosol. maltose-6-phosphate hydrolase (EC 3.2.1.122), no gene assigned.
- D-Glucose 6-phosphate + UDPglucose -> H+ + alpha,alpha-Trehalose 6-phosphate + UDP in the cytosol. alpha,alpha-trehalose-phosphate synthase (UDP-forming) (EC 2.4.1.15), encoded by G209_RS32030.
- H2O + alpha,alpha-Trehalose 6-phosphate -> D-Glucose 6-phosphate + D-glucose in the cytosol. trehalose-6-phosphate hydrolase (EC 3.2.1.93), encoded by G209_RS37025.
- H2O + alpha,alpha-Trehalose 6-phosphate -> phosphate + Trehalose in the cytosol. trehalose-phosphatase (EC 3.1.3.12), encoded by G209_RS32035.
- H2O + Trehalose -> 2 D-glucose in the cytosol. Alpha, Alpha-Trehalase (EC 3.2.1.28), encoded by (WP_000612828.1 or G209_RS31060 or WP_000934257.1) or G209_RS39005.
- Acetyl-CoA + Maltose <-> Acetyl-maltose + CoA in the cytosol. maltose O-acetyltransferase (EC 2.3.1.79), encoded by WP_001278792.1 or G209_RS42050.
- H2O + UDPglucose -> D-Glucose 1-phosphate + 2 H+ + UMP in the cytosol. UDPglucose Pyrophosphohydrolase (EC 3.6.1.45, 3.6.1.8, 3.6.1.9), encoded by G209_RS42155.

Subsystem: Starch and sucrose metabolism